AGORA2 Acinetobacter pittii ANC 4050: Butanoate metabolism
Organism: Acinetobacter pittii ANC 4050
15 reactions and 32 genes.

1. Acetyl-CoA:acetoacetyl-CoA transferase, reversible (ACACCTr), EC 2.8.3.8
   Acetoacetyl-CoA + Acetate <-> Acetoacetate + Acetyl-CoA  (cytosol)
   Genes: unknown gene and F931_RS09045
   MetaNetX MNXR340

2. (R)-3-Hydroxybutanoate:NAD+ oxidoreductase (BDH), EC 1.1.1.30
   (R)-3-hydroxybutyrate + NAD+ <-> Acetoacetate + H+ + NADH  (cytosol)
   Genes: F931_RS09020 or WP_002113866.1
   MetaNetX MNXR943

3. acetoin dehydrogenase complex (ACTNDH), EC 2.3.1.190
   (R)-Acetoin + CoA + NAD+ <-> Acetaldehyde + Acetyl-CoA + H+ + NADH  (cytosol)
   Genes: F931_RS09160 and F931_RS09165 and F931_RS09170 and F931_RS09155
   MetaNetX MNXR9077

4. Acetyl-CoA:butyrate-CoA transferase, reversible (BUTCTr), EC 2.8.3.8
   Acetate + Butanoyl-CoA <-> Acetyl-CoA + Butyrate  (cytosol)
   Genes: unknown gene and F931_RS09045
   MetaNetX MNXR980

5. acyl-CoA dehydrogenase (hexanoyl-CoA) (ACOAD2), EC 1.3.8.1
   H+ + trans-Hex-2-enoyl-CoA + NADH <-> Hexanoyl-CoA (n-C6:0CoA) + NAD+  (cytosol)
   Genes: F931_RS07740 or F931_RS20490
   MetaNetX MNXR413

6. R R butanediol dehydrogenase (BTDD_RR), EC 1.1.1.4
   R R 2 3 Butanediol + NAD+ <-> (R)-Acetoin + H+ + NADH  (cytosol)
   Genes: F931_RS09145
   MetaNetX MNXR79587

7. glutaryl-CoA dehydrogenase (GLUTCOADH2), EC 1.3.8.6
   FAD + glutaryl-CoA(5-) + H+ -> crotonoyl-CoA(4-) + CO2 + FADH2  (cytosol)
   Genes: F931_RS14930
   MetaNetX MNXR83034

8. acyl-CoA dehydrogenase (butanoyl-CoA) (ACOAD1), EC 1.3.8.1
   crotonoyl-CoA(4-) + H+ + NADH <-> Butanoyl-CoA + NAD+  (cytosol)
   Genes: (F931_RS20490 or F931_RS07740) or (F931_RS05865 or F931_RS10750 or F931_RS06415 or F931_RS17505 or F931_RS08695 or F931_RS05615 or F931_RS20275 or F931_RS09405 or F931_RS13000 or F931_RS10805)
   MetaNetX MNXR410

9. acyl-CoA dehydrogenase (butanoyl-CoA) (ACOAD1fi)
   Butanoyl-CoA + FAD -> crotonoyl-CoA(4-) + FADH2  (cytosol)
   Genes: F931_RS10675

10. Hydroxymethylglutaryl-CoA lyase (HMGL), EC 4.1.3.4
   Hydroxymethylglutaryl-CoA -> Acetoacetate + Acetyl-CoA  (cytosol)
   Genes: F931_RS10695 or WP_016141381.1
   MetaNetX MNXR2984

11. malate decarboxylating oxidoreductase (decarboxylating) (MALDDH), EC 1.1.1.83
   D-Malate + NAD+ -> CO2 + NADH + Pyruvate  (cytosol)
   Genes: F931_RS14265 and F931_RS14265
   MetaNetX MNXR3382

12. acetoacetyl-CoA reductase reversible (PHPB2i)
   Acetoacetyl-CoA + H+ + NADPH -> (S)-3-hydroxybutanoyl-CoA(4-) + NADP+  (cytosol)
   Genes: F931_RS10765 or F931_RS10765

13. (S)-3-Hydroxybutanoyl-coa[c] 3-epimerase (3HBCOAE), EC 5.1.2.3
   (S)-3-hydroxybutanoyl-CoA(4-) <-> (R)-3-hydroxybutanoyl-CoA(4-)  (cytosol)
   Genes: (F931_RS21020 or F931_RS16660) or (F931_RS21020 or F931_RS16660)
   MetaNetX MNXR6494

14. (S,S)-Butane-2,3-diol:NAD+ oxidoreductase (SBTDOX), EC 1.1.1.76
   (S,S)-2,3-Butanediol + NAD+ <-> (S)-Acetoin + H+ + NADH  (cytosol)
   Genes: F931_RS09145 or F931_RS09150
   MetaNetX MNXR7182

15. succinate-semialdehyde dehydrogenase (NAD), reversible (SSALxr), EC 1.2.1.16, 1.2.1.24
   H2O + NAD+ + Succinic semialdehyde <-> 2 H+ + NADH + Succinate  (cytosol)
   Genes: WP_025470293.1 or WP_016142531.1 or WP_016140938.1
   MetaNetX MNXR4909